2751_or_mb1_mdr_rdr_dp_mb2_lib_bz_fix (JorgeAEP/JorgeEspejel_MasterThesis): Channel-type facilitator
Organism: an organism or community that the file does not name
3 reactions and 10 genes.
The model file names no subsystems; reactions are grouped by the subsystem or pathway that their identifiers have in BiGG, VMH, KEGG or MetaCyc, so a group may be only a fragment of its pathway.

- H+ [extracellular space] + Potassium [cytosol] => H+ [cytosol] + Potassium [extracellular space]. Potassium transport out via proton antiport, encoded by MPMADM_00851 or MPMADM_00852 or MPMADM_00854 or MPMADM_00855 or MPMADM_00856 or MPMADM_00857. Rhea 29467, 29468; MetaNetX MNXR100939.
- Nitrite [cytosol] <=> Nitrite [extracellular space]. Nitrite transport, extracellular, encoded by MPMADM_04138 or MPMADM_04645. Rhea 28983, 28984; MetaNetX MNXR101912.
- Zinc [extracellular space] => Zinc [cytosol]. Cation Diffusion Facilitator (Cdf) Tcdb:2.A.4.2.3, encoded by MPMADM_00030 or MPMADM_01842.